Path2Models BMID000000140735: Isoquinoline alkaloid biosynthesis
Organism: Alicyclobacillus acidocaldarius subsp. acidocaldarius (strain ATCC 27009 / DSM 446 / 104-1A)
2 reactions and 3 genes.
The model assigns no subsystems; reactions are grouped by the KEGG pathway of their KEGG reaction, so a group may be only a fragment of its pathway. Arrows are two-way because the pipeline did not curate directions.

- 2-oxoglutarate + L-tyrosine zwitterion <-> 3-(4-hydroxyphenyl)pyruvate + L-glutamate in the intracellular. L-tyrosine:2-oxoglutarate aminotransferase (EC 2.6.1.1, 2.6.1.5, 2.6.1.57, 2.6.1.9), encoded by Aaci_2798 or Aaci_0824 or Aaci_1868.
- H(+) + H2O + dioxygen + L-tyrosine zwitterion <-> H(+) + NH4(+) + 3-(4-hydroxyphenyl)pyruvate + hydrogen peroxide in the intracellular. L-Tyrosine:oxygen oxidoreductase (deaminating) (EC 1.4.3.2), encoded by Aaci_0824 or Aaci_1868 or Aaci_2798.